Glycolysis / Gluconeogenesis in Sellimonas intestinalis BR72
Subsystem of EMBL GEMs Sellimonas intestinalis BR72, a genome-scale metabolic model of Sellimonas intestinalis BR72. It holds 22 reactions and 31 genes.
The model file names no subsystems; reactions are grouped by the subsystem or pathway that their identifiers have in BiGG, VMH, KEGG or MetaCyc, so a group may be only a fragment of its pathway.

- Ethanol + NADP+ ⇌ Acetaldehyde + H+ + NADPH in the cytosol. Alcohol dehydrogenase (ethanol, NADP) (EC 1.1.1.1, 1.1.1.184, 1.1.1.2), encoded by ACI3DL_RS05835.
- D-Glycerate 2-phosphate ⇌ H2O + Phosphoenolpyruvate in the cytosol. Enolase (EC 4.2.1.11), encoded by eno.
- ADP + H+ + Phosphoenolpyruvate → ATP + Pyruvate in the cytosol. Pyruvate kinase (EC 2.7.1.40), encoded by pyk.
- L-Lactate + NAD+ ⇌ H+ + NADH + Pyruvate in the cytosol. L-lactate dehydrogenase (EC 1.1.1.27), encoded by ACI3DL_RS13235.
- Beta D glucose 6 phosphate ⇌ D-Fructose 6-phosphate in the cytosol. Glucose 6 phosphate isomerase (EC 5.3.1.9), no gene assigned.
- D-Fructose 6-phosphate ⇌ Dihydroxyacetone + Glyceraldehyde 3-phosphate in the cytosol. Fructose 6-phosphate aldolase (EC 4.1.2), no gene assigned.
- D-Fructose 1,6-bisphosphate ⇌ Dihydroxyacetone phosphate + Glyceraldehyde 3-phosphate in the cytosol. Fructose-bisphosphate aldolase (EC 4.1.2.13), encoded by ACI3DL_RS09045 or fba.
- Dihydroxyacetone phosphate ⇌ Glyceraldehyde 3-phosphate in the cytosol. Triose-phosphate isomerase (EC 5.3.1.1), encoded by tpiA or ACI3DL_RS13795.
- Glyceraldehyde 3-phosphate + NAD+ + Phosphate ⇌ 3-Phospho-D-glyceroyl phosphate + H+ + NADH in the cytosol. Glyceraldehyde-3-phosphate dehydrogenase (EC 1.2.1.59), encoded by gap.
- 3-Phospho-D-glycerate + ATP ⇌ 3-Phospho-D-glyceroyl phosphate + ADP in the cytosol. Phosphoglycerate kinase (EC 2.7.2.3), encoded by ACI3DL_RS13795 or ACI3DL_RS05075.
- ATP + D-Fructose 6-phosphate → ADP + D-Fructose 1,6-bisphosphate + H+ in the cytosol. Phosphofructokinase (EC 2.7.1.11), encoded by ACI3DL_RS15615 or ACI3DL_RS02590 or pfkA.
- D-Fructose 1,6-bisphosphate + H2O → D-Fructose 6-phosphate + Phosphate in the cytosol. Fructose-bisphosphatase (EC 3.1.3.11), encoded by ACI3DL_RS07920.
- D-Glucose 6-phosphate ⇌ D-Fructose 6-phosphate in the cytosol. Glucose-6-phosphate isomerase (EC 5.3.1.9), encoded by WP_048621223.1.
- NAD+ + Dihydrolipolprotein → H+ + NADH + Lipoylprotein in the cytosol. Glycine-cleavage complex (EC 1.8.1.4), encoded by lpdA.
- D-Glycerate 2-phosphate ⇌ 3-Phospho-D-glycerate in the cytosol. Phosphoglycerate mutase (EC 5.4.2.12), encoded by ACI3DL_RS13785 or gpmI or ACI3DL_RS01855 or ACI3DL_RS09800.
- D-Glucose 6-phosphate + H2O → D-Glucose + Phosphate in the cytosol. Glucose-6-phosphate phosphatase (EC 3.1.3.9), encoded by ACI3DL_RS01350.
- ATP + D-Glucose → ADP + D-Glucose 6-phosphate + H+ in the cytosol. Hexokinase (D-glucose:ATP) (EC 2.7.1.2), encoded by ACI3DL_RS09875.
- Glycogen → Branching glycogen in the cytosol. 1,4-alpha-glucan branching enzyme (glycogen -> bglycogen) (EC 2.4.1.18), encoded by glgB.
- Branching glycogen + Phosphate → D-Glucose 1-phosphate in the cytosol. Glycogen phosphorylase (EC 2.4.1.1), encoded by ACI3DL_RS14070 or ACI3DL_RS02960.
- ATP + D-Glucose 1-phosphate + H+ → ADPglucose + Diphosphate in the cytosol. Glucose-1-phosphate adenylyltransferase (EC 2.7.7.27), encoded by ACI3DL_RS11955 or ACI3DL_RS14945 or glgD.
- ADPglucose → ADP + Glycogen + H+ in the cytosol. Glycogen synthase (ADPGlc) (EC 2.4.1.21), encoded by glgA or ACI3DL_RS02730.
- Glycogen + Phosphate → D-Glucose 1-phosphate in the cytosol. Glycogen phosphorylase, encoded by ACI3DL_RS02955 or glgB or ACI3DL_RS14070 or ACI3DL_RS02960.